. (ModelSEED/MicrobiomeNotebooks): genome-scale metabolic model of Hoylesella buccalis ATCC 35310
File Prevotella-buccalis-ATCC-35310-MAF-2 in the GitHub repository ModelSEED/MicrobiomeNotebooks.

The model has 993 reactions, 1001 metabolites and 526 genes. Metabolites by compartment: cytosol 942, extracellular 59.
The model file names no subsystems; reactions are grouped by the subsystem or pathway that their identifiers have in BiGG, VMH, KEGG or MetaCyc, so a group may be only a fragment of its pathway.

Subsystems (reactions, genes):
- Reactions with no subsystem: 251, 169
- Transport: 66, 63
- Purine metabolism: 63, 43
- Exchange and demand reactions: 62, 0
- Pyrimidine metabolism: 57, 34
- Fatty acid biosynthesis: 38, 11
- Galactose metabolism: 19, 12
- Phenylalanine, tyrosine and tryptophan biosynthesis: 17, 11
- Cysteine and methionine metabolism: 16, 12
- Methane metabolism: 16, 3
- Alanine, aspartate and glutamate metabolism: 16, 18
- Nicotinate and nicotinamide metabolism: 16, 16
- Glycine, serine and threonine metabolism: 16, 18
- Folate biosynthesis: 14, 15
- Histidine metabolism: 14, 5
- Glycolysis / Gluconeogenesis: 13, 16
- Amino sugar and nucleotide sugar metabolism: 13, 10
- Arginine and proline metabolism: 12, 8
- Terpenoid backbone biosynthesis: 12, 7
- Lipopolysaccharide biosynthesis: 12, 13
- Porphyrin and chlorophyll metabolism: 12, 5
- Lysine biosynthesis: 11, 7
- Starch and sucrose metabolism: 10, 12
- Riboflavin metabolism: 10, 5
- Fatty Acid Degradation: 10, 1
- Pantothenate and CoA biosynthesis: 10, 3
- One carbon pool by folate: 10, 8
- Glycerophospholipid metabolism: 9, 3
- Pentose phosphate pathway: 9, 7
- Valine, leucine and isoleucine degradation: 8, 2
- Fructose and mannose metabolism: 7, 7
- Streptomycin biosynthesis: 7, 7
- Citrate cycle (TCA cycle): 7, 11
- Ubiquinone and other terpenoid-quinone biosynthesis: 7, 11
- biotin biosynthesis I: 7, 5
- Peptidoglycan biosynthesis: 6, 5
- Thiamine metabolism: 6, 5
- methanofuran biosynthesis: 6, 0
- Glyoxylate and dicarboxylate metabolism: 5, 4
- Lysine degradation: 4, 2
- Vitamin B6 metabolism: 4, 5
- Pyruvate metabolism: 4, 4
- Biotin metabolism: 4, 2
- archaetidylserine and archaetidylethanolamine biosynthesis: 4, 0
- superpathway of chorismate metabolism: 3, 3
- Pentose and glucuronate interconversions: 3, 3
- Propanoate metabolism: 3, 3
- D-Glutamine and D-glutamate metabolism: 3, 3
- Taurine and hypotaurine metabolism: 2, 2
- Carbon fixation in photosynthetic organisms: 2, 2
- Lipoic acid metabolism: 2, 1
- Nitrogen metabolism: 2, 1
- Glutathione metabolism: 2, 5
- Tyrosine metabolism: 2, 1
- D-Alanine metabolism: 2, 2
- Butanoate metabolism: 2, 3
- aerobic respiration I (cytochrome c): 2, 4
- Sulfur metabolism: 2, 1
- long-chain fatty acid activation: 2, 2
- archaetidylinositol biosynthesis: 2, 1
- Valine, leucine and isoleucine biosynthesis: 2, 0
- coenzyme M biosynthesis I: 2, 0
- S-adenosyl-L-methionine cycle I: 1, 1
- superpathway of (Kdo)2-lipid A biosynthesis: 1, 1
- D-arabinose degradation II: 1, 1
- Steroid hormone biosynthesis: 1, 2
- L-lysine biosynthesis I: 1, 1
- 1,3-propanediol biosynthesis (engineered): 1, 1
- rubber biosynthesis: 1, 1
- vancomycin resistance I: 1, 1
- ophiobolin F biosynthesis: 1, 1
- enterobacterial common antigen biosynthesis: 1, 1
- Carbon fixation pathways in prokaryotes: 1, 2
- trehalose biosynthesis I: 1, 1
- Aminobenzoate degradation: 1, 3
- superpathway of histidine, purine, and pyrimidine biosynthesis: 1, 1
- 9-decynoate biosynthesis: 1, 1
- sedoheptulose bisphosphate bypass: 1, 1
- Phenylalanine metabolism: 1, 5
- Sphingolipid metabolism: 1, 1
- lactate biosynthesis (archaea): 1, 1
- pyruvate fermentation to acetate and lactate I: 1, 1
- methylerythritol phosphate pathway I: 1, 1
- thioredoxin pathway: 1, 1
- glycogen degradation I: 1, 1
- thiazole component of thiamine diphosphate biosynthesis I: 1, 1
- tetrahydromethanopterin biosynthesis: 1, 1
- Tryptophan metabolism: 1, 0
- aminopropanol phosphate biosynthesis II: 1, 0
- L-lysine degradation VII: 1, 0
- Benzoate degradation: 1, 0
- L-isoleucine degradation I: 1, 0
- L-valine degradation I: 1, 0
- beta-Alanine metabolism: 1, 0
- pyruvate to cytochrome bo oxidase electron transfer: 1, 0

Biomass reaction GramNegativeBiomass: 0.0332 DNA + 0.6256 Protein + 0.2202 mRNA + 0.00548423 CoM + 0.00548423 5-O-({[(2S)-1-{[(1S)-1-carboxylato-4-{[(1S)-1-carboxylato-4-{[(1S)-1,3-dicarboxylatopropyl]amino}-4-oxobutyl]amino}-4-oxobutyl]amino}-1-oxopropan-2-yl]oxy}phosphinato)-1-deoxy-1-(8-hydroxy-2,4-dioxo-2H-pyrimido[4,5-b]quinolin-3-id-10(4H)-yl)-D-ribitol + 0.00548423 Calomide + 0.00548423 HTP + 0.00548423 Tetrahydrofolate + 0.00548423 Acetyl-CoA + 0.00548423 CoA + 0.00548423 NAD + 0.00548423 NADH + 0.00548423 NADP + 0.00548423 NADPH + 0.00548423 Succinyl-CoA + 0.00548423 methanofuran b + 0.00548423 Putrescine + 0.00548423 Spermidine + 0.00548423 ACP + 0.0106068 2,3-bis-O-geranylgeranyl-sn-glycero-1-phosphoethanolamine + 0.0106068 (2S)-2,3-bis{[(3R,7R,11R)-3,7,11,15-tetramethylhexadecyl]oxy}propyl (1S,2R,3S,4S,5R,6R)-2,3,4,6-tetrahydroxy-5-(phosphonatooxy)cyclohexyl phosphate + 0.0106068 2,3-O-diphytanyl-sn-glycero-1-phospho-myo-inositol + 0.0106068 2,3-O-phytanyl-sn-glycero-1-phosphoethanolamine + 0.0106068 (2S,8S,12E,16E,20E)-2-azaniumyl-13,17,21,25-tetramethyl-5-oxido-8-{[(2E,6E,10E)-3,7,11,15-tetramethylhexadeca-2,6,10,14-tetraen-1-yl]oxy}-4,6,10-trioxa-5-phosphahexacosa-12,16,20,24-tetraen-1-oate 5-oxide + 0.0106068 (2S,8S,13R,17R,21R)-2-azaniumyl-13,17,21,25-tetramethyl-5-oxido-8-{[(3R,7R,11R)-3,7,11,15-tetramethylhexadecyl]oxy}-4,6,10-trioxa-5-phosphahexacosan-1-oate 5-oxide + 0.00432681 UDP-glucose + 0.00432681 UDP-galactose + 0.00432681 UDP-N-acetyl-D-galactosamine + 0.00432681 UDPglucuronate + 40 ATP + 40 H2O => 0.00548423 Dimethylbenzimidazole + 0.00548423 Cobinamide + 39.9945 ADP + 0.00548423 apo-ACP + 39.9945 Phosphate + 40 H+ + Biomass